SRR9220554.asm1 (Gibbons-Lab/2021_microbiome_course_data): Transport
Organism: an organism or community that the file does not name
161 reactions and 127 genes.
The model file names no subsystems; reactions are grouped by the subsystem or pathway that their identifiers have in BiGG, VMH, KEGG or MetaCyc, so a group may be only a fragment of its pathway.

- 2-Phosphoglycolate [extracellular space] + H+ [extracellular space] ⇌ 2-Phosphoglycolate [cytosol] + H+ [cytosol]. 2 Phosphoglycolate transport inout via proton symport, no gene assigned.
- 3 methylbutanoic acid [cytosol] + H+ [cytosol] ⇌ 3 methylbutanoic acid [extracellular space] + H+ [extracellular space]. 3 methylbutanoic acid transport H symport, no gene assigned.
- Trans 4 Hydroxy L proline [extracellular space] ⇌ Trans 4 Hydroxy L proline [cytosol]. Trans-4-Hydroxy-L-proline transport (transport mechanism unknown - evidence from biolog data), no gene assigned.
- Acetoacetate [extracellular space] ⇌ Acetoacetate [cytosol]. Acetoacetate transport (transport mechanism unknown - evidence from biolog data), no gene assigned.
- N-Acetyl-D-glucosamine [extracellular space] + Phosphoenolpyruvate [cytosol] → N-Acetyl-D-glucosamine 6-phosphate [cytosol] + Pyruvate [cytosol]. N-Acetyl-D-glucosamine transport via PEP:Pyr PTS, encoded by k141_23_292 or k141_23_489 or (k141_23_292 and k141_23_489).
- D-Galactose [extracellular space] + Phosphoenolpyruvate [cytosol] ⇌ D-Galactose 6-phosphate [cytosol] + Pyruvate [cytosol]. Galactose transport via PTS, encoded by k141_23_489.
- L-Alanine [extracellular space] + ATP [cytosol] + H2O [cytosol] → ADP [cytosol] + L-Alanine [cytosol] + H+ [cytosol] + Phosphate [cytosol]. L-alanine transport via ABC system, encoded by k141_14_33 or k141_23_172 or k141_23_52 or k141_23_53 or (k141_23_195 and k141_23_196 and k141_23_197 and k141_23_198).
- Arbutin 6-phosphate [extracellular space] ⇌ Arbutin 6-phosphate [cytosol]. ARBT6Pt, no gene assigned.
- Arbutin [extracellular space] + Phosphoenolpyruvate [cytosol] → Arbutin 6-phosphate [cytosol] + Pyruvate [cytosol]. Arbutin transport via PEPPyr PTS, encoded by k141_23_489 or (k141_23_292 and k141_23_489).
- L-Arabinose [extracellular space] + ATP [cytosol] + H2O [cytosol] → ADP [cytosol] + L-Arabinose [cytosol] + H+ [cytosol] + Phosphate [cytosol]. L-arabinose transport via ABC system (EC 3.6.3.17), encoded by k141_11_36 and k141_11_37 and k141_11_90.
- L-Arabinose [extracellular space] + H+ [extracellular space] → L-Arabinose [cytosol] + H+ [cytosol]. L-arabinose transport via proton symport, encoded by k141_11_37 or k141_17_44.
- L-Ascorbate [extracellular space] + Phosphoenolpyruvate [cytosol] → L-ascorbate-6-phosphate [cytosol] + Pyruvate [cytosol]. L-ascorbate transport via PEP:Pyr PTS, encoded by k141_23_489.
- L-Asparagine [extracellular space] + H+ [extracellular space] → L-Asparagine [cytosol] + H+ [cytosol]. L asparagine reversible transport via proton symport, encoded by k141_20_69.
- L-Aspartate [extracellular space] + ATP [cytosol] + H2O [cytosol] → ADP [cytosol] + L-Aspartate [cytosol] + H+ [cytosol] + Phosphate [cytosol]. L-aspartate transport via ABC system (EC 3.6.3.21), encoded by k141_14_33 or k141_23_172 or k141_23_51 or k141_23_52 or k141_23_53 or (k141_23_52 and k141_23_53).
- L-Aspartate [extracellular space] + H+ [extracellular space] → L-Aspartate [cytosol] + H+ [cytosol]. L aspartate reversible transport via proton symport, encoded by k141_20_69.
- Beta-Alanine [extracellular space] + H+ [extracellular space] → Beta-Alanine [cytosol] + H+ [cytosol]. Beta Alanine transport in via proton symport, encoded by k141_11_104.
- ATP [cytosol] + Biotin [extracellular space] + H2O [cytosol] → ADP [cytosol] + Biotin [cytosol] + H+ [cytosol] + Phosphate [cytosol]. Biotin ABC transporter, encoded by k141_22_217 and k141_23_22.
- Benzaldehyde [cytosol] ⇌ Benzaldehyde [extracellular space]. Benzaldehyde transport, no gene assigned.
- ATP [cytosol] + Calcium [cytosol] + H2O [cytosol] → ADP [cytosol] + Calcium [extracellular space] + H+ [cytosol] + Phosphate [cytosol]. Calcium efflux  via ABC system (EC 3.6.3.8), encoded by k141_4_2.
- ATP [cytosol] + Cadmium [cytosol] + H2O [cytosol] → ADP [cytosol] + Cadmium [extracellular space] + H+ [cytosol] + Phosphate [cytosol]. Cadmium transport out via ABC system (EC 3.6.3.3, 3.6.3.46), encoded by k141_10_22 or k141_20_67.
- ATP [cytosol] + Cellobiose [extracellular space] + H2O [cytosol] → ADP [cytosol] + Cellobiose [cytosol] + H+ [cytosol] + Phosphate [cytosol]. Cellobiose transport via ATP transporter, encoded by (k141_23_361 and k141_23_362) or (k141_23_359 and k141_23_362 and k141_23_363).
- ATP [cytosol] + Choline [extracellular space] + H2O [cytosol] → ADP [cytosol] + Choline [cytosol] + H+ [cytosol] + Phosphate [cytosol]. Choline transport via ABC system, encoded by k141_22_294 or k141_22_64.
- CoA [extracellular space] ⇌ CoA [cytosol]. COAt, no gene assigned.
- ATP [cytosol] + L-Cysteine [extracellular space] + H2O [cytosol] → ADP [cytosol] + L-Cysteine [cytosol] + H+ [cytosol] + Phosphate [cytosol]. L-cysteine transport via ABC system (EC 3.6.3.21), encoded by k141_14_33 or k141_23_172 or k141_23_52 or k141_23_53 or (k141_23_144 and k141_23_53).
- D-Alanine [extracellular space] + H+ [extracellular space] → D-Alanine [cytosol] + H+ [cytosol]. D-alanine transport via proton symport, encoded by k141_20_93 or k141_23_590.
- Dextrin [extracellular space] + H+ [extracellular space] → Dextrin [cytosol] + H+ [cytosol]. Dextrin transport in via proton symport, no gene assigned.
- Dihydroxyacetone [extracellular space] ⇌ Dihydroxyacetone [cytosol]. Dihydroxyacetone transport via facilitated diffusion, no gene assigned.
- Ala L asp L [extracellular space] + ATP [cytosol] + H2O [cytosol] → ADP [cytosol] + Ala L asp L [cytosol] + H+ [cytosol] + Phosphate [cytosol]. Dipeptide transport via ABC system  ala asp, encoded by k141_22_311 and k141_22_338 and k141_23_362.
- ATP [cytosol] + Gly glu L [extracellular space] + H2O [cytosol] → ADP [cytosol] + Gly glu L [cytosol] + H+ [cytosol] + Phosphate [cytosol]. Dipeptide transport via ABC system  gly glu, encoded by k141_22_311 and k141_22_338 and k141_23_362.
- ATP [cytosol] + H2O [cytosol] + Met L ala L C8H16N2O3S [extracellular space] → ADP [cytosol] + H+ [cytosol] + Met L ala L C8H16N2O3S [cytosol] + Phosphate [cytosol]. Dipeptide transport via ABC system  met ala, encoded by k141_22_311 and k141_22_338 and k141_23_362.
- ATP [cytosol] + Gly asp L [extracellular space] + H2O [cytosol] → ADP [cytosol] + Gly asp L [cytosol] + H+ [cytosol] + Phosphate [cytosol]. Dipeptide transport via ABC system  gly asp, encoded by k141_22_311 and k141_22_338 and k141_23_362.
- ATP [cytosol] + Gly pro L C7H12N2O3 [extracellular space] + H2O [cytosol] → ADP [cytosol] + Gly pro L C7H12N2O3 [cytosol] + H+ [cytosol] + Phosphate [cytosol]. Dipeptide transport via ABC system  gly pro L, encoded by k141_22_311 and k141_22_338 and k141_23_362.
- ATP [cytosol] + Cys Gly [extracellular space] + H2O [cytosol] → ADP [cytosol] + Cys Gly [cytosol] + H+ [cytosol] + Phosphate [cytosol]. Dipeptide transport via ABC system  cgly, encoded by k141_22_311 and k141_22_338 and k141_23_362.
- Ala L glu L [extracellular space] + ATP [cytosol] + H2O [cytosol] → ADP [cytosol] + Ala L glu L [cytosol] + H+ [cytosol] + Phosphate [cytosol]. Dipeptide transport via ABC system  ala glu, encoded by k141_22_311 and k141_22_338 and k141_23_362.
- ATP [cytosol] + Gly asn L [extracellular space] + H2O [cytosol] → ADP [cytosol] + Gly asn L [cytosol] + H+ [cytosol] + Phosphate [cytosol]. Dipeptide transport via ABC system  gly asn, encoded by k141_22_311 and k141_22_338 and k141_23_362.
- 5'-deoxyribose [cytosol] → 5'-deoxyribose [extracellular space]. 5-Deoxy-D-ribose transport by diffusion, no gene assigned.
- H+ [extracellular space] + D-Serine [extracellular space] → H+ [cytosol] + D-Serine [cytosol]. D-serine transport via proton symport, encoded by k141_20_69 or k141_20_93 or k141_23_590.
- 1-deoxy-D-xylulose [extracellular space] ⇌ 1-deoxy-D-xylulose [periplasm]. 1-deoxy-d-xyluose transport, no gene assigned.
- ATP [cytosol] + Fe2+ [extracellular space] + H2O [cytosol] → ADP [cytosol] + Fe2+ [cytosol] + H+ [cytosol] + Phosphate [cytosol]. Iron (II) transport via ABC system, encoded by k141_14_155 or k141_22_105 or k141_22_165 or k141_23_13.
- ATP [cytosol] + Iron (Fe3+) [extracellular space] + H2O [cytosol] → ADP [cytosol] + Iron (Fe3+) [cytosol] + H+ [cytosol] + Phosphate [cytosol]. Iron (III) transport via ABC system (EC 3.6.3.30), encoded by k141_11_173 or k141_14_56 or k141_22_294 or k141_23_180 or k141_23_448.
- Iron (Fe3+) [extracellular space] ⇌ Iron (Fe3+) [cytosol]. Ferric iron uptake, plasma membrane, encoded by k141_23_580.
- ATP [cytosol] + 2 Citrate [extracellular space] + Iron (Fe3+) [extracellular space] + H2O [cytosol] → ADP [cytosol] + 2 Citrate [cytosol] + Iron (Fe3+) [cytosol] + H+ [cytosol] + Phosphate [cytosol]. Iron  III  dicitrate transport via ABC system, encoded by k141_14_155.
- D-Fructose [extracellular space] + Phosphoenolpyruvate [cytosol] → D-Fructose 1-phosphate [cytosol] + Pyruvate [cytosol]. D-fructose transport via PEP:Pyr PTS, encoded by k141_23_489.
- Galactitol [extracellular space] + Phosphoenolpyruvate [cytosol] → Galactitol 1-phosphate [cytosol] + Pyruvate [cytosol]. Galactitol transport via PEP:Pyr PTS, encoded by k141_23_489.
- ATP [cytosol] + D-Galactose [extracellular space] + H2O [cytosol] → ADP [cytosol] + D-Galactose [cytosol] + H+ [cytosol] + Phosphate [cytosol]. D-galactose transport via ABC system (EC 3.6.3.17), encoded by k141_23_41 or k141_3_31.
- D-Galactose [extracellular space] + H+ [extracellular space] → D-Galactose [cytosol] + H+ [cytosol]. D galactose transport in via proton symport, encoded by k141_3_35.
- D-Glucosamine [extracellular space] + Phosphoenolpyruvate [cytosol] → D-Glucosamine 6-phosphate [cytosol] + Pyruvate [cytosol]. D-glucosamine transport via PEP:Pyr PTS, encoded by k141_23_292 or k141_23_489.
- ATP [cytosol] + D-Glucose [extracellular space] + H2O [cytosol] → ADP [cytosol] + D-Glucose [cytosol] + H+ [cytosol] + Phosphate [cytosol]. D-glucose transport via ABC system (EC 3.6.3.17), encoded by k141_3_31 or (k141_11_36 and k141_11_37) or (k141_11_36 and k141_18_9 and k141_3_20) or (k141_18_9 and k141_23_520 and k141_23_550).
- D-Glucose [extracellular space] + Phosphoenolpyruvate [cytosol] → D-Glucose 6-phosphate [cytosol] + Pyruvate [cytosol]. D-glucose transport via PEP:Pyr PTS, encoded by k141_23_292 or k141_23_489 or (k141_23_292 and k141_23_489).
- ATP [cytosol] + L-Glutamine [extracellular space] + H2O [cytosol] → ADP [cytosol] + L-Glutamine [cytosol] + H+ [cytosol] + Phosphate [cytosol]. L-glutamine transport via ABC system (EC 3.6.3.21), encoded by k141_14_33 or k141_23_132 or k141_23_172 or k141_23_52 or k141_23_53 or (k141_23_132 and k141_23_50) or (k141_23_145 and k141_23_172) or (k141_23_52 and k141_23_53) or (k141_23_143 and k141_23_145 and k141_23_146 and k141_23_52) or (k141_23_145 and k141_23_49 and k141_23_50 and k141_23_51).
- ATP [cytosol] + Beta-1,3/1,4-glucan (Barley, n=6, Glc beta1->3,4 Glc) [extracellular space] + H2O [cytosol] → ADP [cytosol] + Beta-1,3/1,4-glucan (Barley, n=6, Glc beta1->3,4 Glc) [cytosol] + H+ [cytosol] + Phosphate [cytosol]. Glucan transport via ATP transporter, encoded by k141_14_122 and k141_23_362 and k141_23_363.
- ATP [cytosol] + Beta-1,3/1,4-glucan (Barley, n=4, Glc beta1->3,4 Glc) [extracellular space] + H2O [cytosol] → ADP [cytosol] + Beta-1,3/1,4-glucan (Barley, n=4, Glc beta1->3,4 Glc) [cytosol] + H+ [cytosol] + Phosphate [cytosol]. Glucan transport via ATP transporter, encoded by k141_14_122 and k141_23_362 and k141_23_363.
- ATP [cytosol] + L-Glutamate [extracellular space] + H2O [cytosol] → ADP [cytosol] + L-Glutamate [cytosol] + H+ [cytosol] + Phosphate [cytosol]. L-glutamate transport via ABC system (EC 3.6.3.21), encoded by k141_14_33 or k141_23_172 or k141_23_51 or k141_23_52 or k141_23_53 or (k141_23_52 and k141_23_53).
- ATP [cytosol] + Glycine betaine [extracellular space] + H2O [cytosol] → ADP [cytosol] + Glycine betaine [cytosol] + H+ [cytosol] + Phosphate [cytosol]. Glycine betaine transport via ABC system, encoded by k141_22_211 or k141_22_294 or k141_22_64 or (k141_22_211 and k141_22_246) or (k141_22_245 and k141_22_246).
- ATP [cytosol] + Glycerol 3-phosphate [extracellular space] + H2O [cytosol] → ADP [cytosol] + Glycerol 3-phosphate [cytosol] + H+ [cytosol] + Phosphate [cytosol]. Sn-Glycerol 3-phosphate transport via ABC system (EC 3.6.3.20), encoded by (k141_18_9 and k141_23_211 and k141_23_549) or (k141_19_10 and k141_23_549 and k141_23_552).
- ATP [cytosol] + Glycine [periplasm] + H2O [cytosol] → ADP [cytosol] + Glycine [cytosol] + H+ [cytosol] + Phosphate [cytosol]. Glycine transport via ABC system, encoded by (k141_23_145 and k141_23_173 and k141_23_51) or (k141_23_195 and k141_23_196 and k141_23_197 and k141_23_198).
- ATP [cytosol] + Reduced glutathione [extracellular space] + H2O [cytosol] → ADP [cytosol] + Reduced glutathione [cytosol] + H+ [cytosol] + Phosphate [cytosol]. Glutathione transport, encoded by k141_22_338 or (k141_22_309 and k141_22_338) or (k141_23_144 and k141_23_53) or (k141_23_52 and k141_23_53) or (k141_22_308 and k141_22_309 and k141_22_338).
- Hydrogen sulfide [cytosol] ⇌ Hydrogen sulfide [extracellular space]. H2s transport (diffusion), spontaneous (no gene).
- ATP [cytosol] + H2O [cytosol] + L-Histidine [extracellular space] → ADP [cytosol] + H+ [cytosol] + L-Histidine [cytosol] + Phosphate [cytosol]. L-histidine transport via ABC system (EC 3.6.3.21), encoded by k141_14_33 or k141_23_172 or k141_23_48 or k141_23_52 or k141_23_53.
- H+ [extracellular space] + L-Histidine [extracellular space] → H+ [cytosol] + L-Histidine [cytosol]. L histidine reversible transport via proton symport, encoded by k141_11_104.
- 4-Amino-5-hydroxymethyl-2-methylpyrimidine [extracellular space] + ATP [cytosol] + H2O [cytosol] → 4-Amino-5-hydroxymethyl-2-methylpyrimidine [cytosol] + ADP [cytosol] + H+ [cytosol] + Phosphate [cytosol]. Hydroxymethl pyrimidine phosphate ABC transport, encoded by k141_22_204 and k141_22_205.
- ATP [cytosol] + H2O [cytosol] + L-Isoleucine [extracellular space] → ADP [cytosol] + H+ [cytosol] + L-Isoleucine [cytosol] + Phosphate [cytosol]. L-isoleucine transport via ABC system, encoded by k141_14_33 or k141_23_172 or k141_23_52 or k141_23_53 or (k141_23_195 and k141_23_196 and k141_23_197 and k141_23_198).
- H+ [extracellular space] + L-Isoleucine [extracellular space] → H+ [cytosol] + L-Isoleucine [cytosol]. L isoleucine reversible transport via proton symport, encoded by k141_14_191 or (k141_14_190 and k141_14_191).
- Myo-Inositol [extracellular space] ⇌ Myo-Inositol [cytosol]. Myo-Inositol transport (transport mechanism unknown - evidence from biolog data), no gene assigned.
- ATP [cytosol] + H2O [cytosol] + Myo-Inositol [extracellular space] → ADP [cytosol] + H+ [cytosol] + Myo-Inositol [cytosol] + Phosphate [cytosol]. Inositol transport in via ABC transport, encoded by k141_18_9 and k141_3_19.
- H+ [extracellular space] + Myo-Inositol [extracellular space] → H+ [cytosol] + Myo-Inositol [cytosol]. Inositol transport in via proton symport, encoded by k141_22_319.
- ATP [cytosol] + H2O [cytosol] + Lactose [extracellular space] → ADP [cytosol] + H+ [cytosol] + Lactose [cytosol] + Phosphate [cytosol]. Lactose transport via ABC system (import), encoded by (k141_11_36 and k141_11_37) or (k141_23_359 and k141_23_363).
- L-Cysteate [extracellular space] + ATP [cytosol] + H2O [cytosol] → L-Cysteate [cytosol] + ADP [cytosol] + H+ [cytosol] + Phosphate [cytosol]. Cysteate transport via ABC system, encoded by k141_23_225.
- ATP [cytosol] + H2O [cytosol] + L-Leucine [extracellular space] → ADP [cytosol] + H+ [cytosol] + L-Leucine [cytosol] + Phosphate [cytosol]. L-leucine transport via ABC system, encoded by k141_14_33 or k141_23_172 or k141_23_52 or k141_23_53 or (k141_23_195 and k141_23_196 and k141_23_197 and k141_23_198).
- L-Leucine [periplasm] + Sodium [periplasm] ⇌ L-Leucine [cytosol] + Sodium [cytosol]. L-leucine transport in via sodium symport, no gene assigned.
- H+ [extracellular space] + L-Leucine [extracellular space] → H+ [cytosol] + L-Leucine [cytosol]. L leucine reversible transport via proton symport, encoded by k141_14_191 or k141_23_153 or (k141_14_190 and k141_14_191).
- H+ [extracellular space] + Lipoate [extracellular space] → H+ [cytosol] + Lipoate [cytosol]. Lipoate transport via proton symport, encoded by k141_11_8.
- ATP [cytosol] + H2O [cytosol] + Laminaribiose [extracellular space] → ADP [cytosol] + H+ [cytosol] + Laminaribiose [cytosol] + Phosphate [cytosol]. Laminoribiose transport via ABC-transporter, encoded by k141_3_31 or (k141_23_359 and k141_23_362 and k141_23_363).
- ATP [cytosol] + H2O [cytosol] + Maltoheptaose [extracellular space] → ADP [cytosol] + H+ [cytosol] + Maltoheptaose [cytosol] + Phosphate [cytosol]. MALTHPabc, encoded by k141_18_9 and k141_23_520 and k141_23_550.
- ATP [cytosol] + H2O [cytosol] + Maltohexaose [extracellular space] → ADP [cytosol] + H+ [cytosol] + Maltohexaose [cytosol] + Phosphate [cytosol]. Maltohexaose transport via ABC system, encoded by k141_16_8 and k141_18_9 and k141_3_20.
- ATP [cytosol] + H2O [cytosol] + Maltotriose [extracellular space] → ADP [cytosol] + H+ [cytosol] + Maltotriose [cytosol] + Phosphate [cytosol]. Maltotriose transport via ABC system (EC 3.6.3), encoded by k141_16_8 or k141_3_31 or (k141_16_8 and k141_18_9 and k141_3_20).
- ATP [cytosol] + H2O [cytosol] + Maltose [extracellular space] → ADP [cytosol] + H+ [cytosol] + Maltose [cytosol] + Phosphate [cytosol]. Maltose transport via ABC system (EC 3.6.3.19), encoded by k141_16_8 or k141_18_9 or k141_3_31 or (k141_11_36 and k141_11_37) or (k141_11_36 and k141_23_211) or (k141_11_43 and k141_23_550) or (k141_16_15 and k141_23_521) or (k141_16_8 and k141_3_20) or (k141_23_549 and k141_23_550) or (k141_11_36 and k141_18_9 and k141_3_20) or (k141_18_9 and k141_23_520 and k141_23_550).
- Maltose [extracellular space] + Phosphoenolpyruvate [cytosol] → Maltose 6'-phosphate [cytosol] + Pyruvate [cytosol]. Maltose transport via PEP:Pyr PTS, encoded by k141_23_292 or k141_23_489 or (k141_23_292 and k141_23_489).
- D-Malate [extracellular space] ⇌ D-Malate [cytosol]. D-Malate transport (transport mechanism unknown - evidence from biolog data), no gene assigned.
- ATP [cytosol] + H2O [cytosol] + Mannobiose (beta-1,4) [extracellular space] → ADP [cytosol] + H+ [cytosol] + Mannobiose (beta-1,4) [cytosol] + Phosphate [cytosol]. Mannobiose transport via ABC transporter, encoded by (k141_23_361 and k141_23_362) or (k141_22_311 and k141_23_361 and k141_23_362).
- ATP [cytosol] + H2O [cytosol] + Mannotriose (beta-1,4) [extracellular space] → ADP [cytosol] + H+ [cytosol] + Mannotriose (beta-1,4) [cytosol] + Phosphate [cytosol]. Mannotriose transport via ABC transporter, encoded by k141_23_361 and k141_23_362.
- D-Mannose [extracellular space] + Phosphoenolpyruvate [cytosol] → D-Mannose 6-phosphate [cytosol] + Pyruvate [cytosol]. D-mannose transport via PEP:Pyr PTS, encoded by k141_23_489 or (k141_23_292 and k141_23_489).
- ATP [cytosol] + H2O [cytosol] + Melibiose [extracellular space] → ADP [cytosol] + H+ [cytosol] + Melibiose [cytosol] + Phosphate [cytosol]. Melibiose transport via ABC system (import), encoded by k141_3_31.
- ATP [cytosol] + H2O [cytosol] + L-Methionine Sulfoxide [extracellular space] → ADP [cytosol] + H+ [cytosol] + L-Methionine Sulfoxide [cytosol] + Phosphate [cytosol]. L-Methionine S-oxide transport via ABC system, encoded by k141_22_244 and k141_23_139.
- ATP [cytosol] + H2O [cytosol] + L-methionine-R-sulfoxide [extracellular space] → ADP [cytosol] + H+ [cytosol] + L-methionine-R-sulfoxide [cytosol] + Phosphate [cytosol]. L-Methionine R-oxide transport via ABC system, encoded by k141_22_244 and k141_23_139.
- ATP [cytosol] + H2O [cytosol] + L methionine R oxide [extracellular space] → ADP [cytosol] + H+ [cytosol] + L methionine R oxide [cytosol] + Phosphate [cytosol]. L methionine R oxide transport via ABC system, encoded by (k141_22_244 and k141_22_246 and k141_23_140) or (k141_23_146 and k141_23_173 and k141_23_51).
- ATP [cytosol] + H2O [cytosol] + L Methionine S oxide [extracellular space] → ADP [cytosol] + H+ [cytosol] + L Methionine S oxide [cytosol] + Phosphate [cytosol]. L methionine S oxide transport via ABC system, encoded by (k141_22_244 and k141_22_246 and k141_23_140) or (k141_23_146 and k141_23_173 and k141_23_51).
- ATP [cytosol] + H2O [cytosol] + L-Methionine [extracellular space] → ADP [cytosol] + H+ [cytosol] + L-Methionine [cytosol] + Phosphate [cytosol]. L-methionine transport via ABC system, encoded by k141_14_33 or k141_23_172 or k141_23_52 or k141_23_53 or (k141_22_244 and k141_22_246) or (k141_22_246 and k141_23_141) or (k141_22_244 and k141_22_246 and k141_23_140) or (k141_22_244 and k141_23_139 and k141_23_140) or (k141_22_246 and k141_23_140 and k141_23_141) or (k141_23_146 and k141_23_173 and k141_23_51).
- D-Mannitol [extracellular space] + Phosphoenolpyruvate [cytosol] → D-Mannitol 1-phosphate [cytosol] + Pyruvate [cytosol]. Mannitol transport via PEP:Pyr PTS, encoded by k141_23_489.
- ATP [cytosol] + H2O [cytosol] + Methanesulfonate [extracellular space] → ADP [cytosol] + H+ [cytosol] + Methanesulfonate [cytosol] + Phosphate [cytosol]. Methanesulfonate transport via ABC system, encoded by k141_23_225.
- 2 H+ [extracellular space] + Sodium [cytosol] → 2 H+ [cytosol] + Sodium [extracellular space]. Sodium proton antiporter (H:NA is 2), encoded by k141_20_95 or (k141_20_95 and k141_23_6).
- H+ [extracellular space] + L-Phenylalanine [extracellular space] → H+ [cytosol] + L-Phenylalanine [cytosol]. L phenylalanine reversible transport via proton symport, encoded by k141_20_69 or (k141_20_93 and k141_23_366).
- ATP [cytosol] + H2O [cytosol] + Phosphate [extracellular space] → ADP [cytosol] + H+ [cytosol] + 2 Phosphate [cytosol]. Phosphate transport via ABC system (EC 3.6.3.27), encoded by k141_23_382 or k141_23_383 or k141_23_384 or (k141_23_382 and k141_23_383) or (k141_23_382 and k141_23_384) or (k141_23_382 and k141_23_383 and k141_23_384) or (k141_23_382 and k141_23_383 and k141_23_385) or (k141_23_382 and k141_23_383 and k141_23_384 and k141_23_385).
- Propanoyl phosphate [extracellular space] ⇌ Propanoyl phosphate [cytosol]. Propanoyl phosphate transport (transport mechanism unknown - evidence from biolog data), no gene assigned.
- ATP [cytosol] + H2O [cytosol] + Diphosphate [extracellular space] → ADP [cytosol] + H+ [cytosol] + Phosphate [cytosol] + Diphosphate [cytosol]. Diphosphate transport in via ABC system, encoded by k141_23_382.
- ATP [cytosol] + H2O [cytosol] + Proline-histidine-glutamine tripeptide [extracellular space] → ADP [cytosol] + H+ [cytosol] + Phosphate [cytosol] + Proline-histidine-glutamine tripeptide [cytosol]. Tripeptide Opp3 transport, encoded by k141_22_307 and k141_22_308 and k141_22_309 and k141_23_160.
- ATP [cytosol] + H2O [cytosol] + L-Proline [extracellular space] → ADP [cytosol] + H+ [cytosol] + Phosphate [cytosol] + L-Proline [cytosol]. L-proline transport via ABC system, encoded by k141_14_33 or k141_22_410 or k141_23_172 or k141_23_52 or k141_23_53 or (k141_22_211 and k141_22_246) or (k141_22_245 and k141_22_246).
- ATP [cytosol] + H2O [cytosol] + Putrescine [extracellular space] → ADP [cytosol] + H+ [cytosol] + Phosphate [cytosol] + Putrescine [cytosol]. Putrescine transport via ABC system (EC 3.6.3.31), encoded by k141_11_173 or k141_14_104 or k141_23_180 or k141_23_574 or (k141_11_42 and k141_23_22) or (k141_11_43 and k141_18_19) or (k141_23_180 and k141_23_549).
- Agmatine [periplasm] + Putrescine [cytosol] ⇌ Agmatine [cytosol] + Putrescine [periplasm]. Agmatine/putrescine antiporter (periplasm), encoded by k141_20_93.
- H+ [extracellular space] + Riboflavin C17H20N4O6 [extracellular space] → H+ [cytosol] + Riboflavin C17H20N4O6 [cytosol]. Riboflavin transport in via proton symport, encoded by k141_22_217 and k141_23_22.
- L-Rhamnose [extracellular space] ⇌ L-Rhamnose [cytosol]. L-Rhamnose transport (transport mechanism unknown - evidence from biolog data), no gene assigned.
- ATP [cytosol] + H2O [cytosol] + L-Rhamnose [extracellular space] → ADP [cytosol] + H+ [cytosol] + Phosphate [cytosol] + L-Rhamnose [cytosol]. L-rhamnose transport (ATP-dependent), encoded by k141_13_2 and k141_22_307 and k141_22_308 and k141_22_338.
- ATP [cytosol] + H2O [cytosol] + Serine-glutamine-glycine tripeptide [extracellular space] → ADP [cytosol] + H+ [cytosol] + Phosphate [cytosol] + Serine-glutamine-glycine tripeptide [cytosol]. Tripeptide transport, encoded by k141_22_307 and k141_22_308 and k141_22_309 and k141_23_160.
- ATP [cytosol] + H2O [cytosol] + L-Serine [periplasm] → ADP [cytosol] + H+ [cytosol] + Phosphate [cytosol] + L-Serine [cytosol]. L-serine transport via ABC system (periplasm), encoded by k141_23_195 and k141_23_196 and k141_23_197 and k141_23_198.
- H+ [extracellular space] + L-Serine [extracellular space] → H+ [cytosol] + L-Serine [cytosol]. L serine reversible transport via proton symport, encoded by k141_20_69 or k141_20_93 or k141_23_590.
- H+ [extracellular space] + Shikimate [extracellular space] → H+ [cytosol] + Shikimate [cytosol]. SKMt2, encoded by k141_20_86.
- ATP [cytosol] + H2O [cytosol] + Iron bound extracellular staphyloferrin B [extracellular space] → ADP [cytosol] + Fe2+ [cytosol] + H+ [cytosol] + Phosphate [cytosol] + Staphyloferrin B [cytosol]. Siderophore Mediated Iron Acquisition: Staphyloferrin A transport via ABC, encoded by k141_14_155.
- Staphyloferrin B [cytosol] → Staphyloferrin B [extracellular space]. STFRNBt, no gene assigned.
- ATP [cytosol] + H2O [cytosol] + Iron bound extracellular staphyloferrin A [extracellular space] → ADP [cytosol] + Fe2+ [cytosol] + H+ [cytosol] + Phosphate [cytosol] + Staphyloferrin A [cytosol]. Siderophore Mediated Iron Acquisition: Staphyloferrin B transport via ABC, encoded by k141_14_155.
- ATP [cytosol] + H2O [cytosol] + Staphyloferrin A [cytosol] → ADP [cytosol] + H+ [cytosol] + Phosphate [cytosol] + Staphyloferrin A [extracellular space]. Siderophore Mediated Iron Acquisition: Staphyloferrin A export, encoded by k141_14_155.
- ATP [cytosol] + H2O [cytosol] + Spermidine [extracellular space] → ADP [cytosol] + H+ [cytosol] + Phosphate [cytosol] + Spermidine [cytosol]. Spermidine transport via ABC system (EC 3.6.3.31), encoded by k141_11_173 or k141_23_180 or k141_23_549 or (k141_11_42 and k141_23_22) or (k141_11_43 and k141_18_19).
- ATP [cytosol] + H2O [cytosol] + Sucrose [periplasm] → ADP [cytosol] + H+ [cytosol] + Phosphate [cytosol] + Sucrose [cytosol]. Sucrose ABC transporter (periplasm), encoded by k141_11_37 and k141_18_9 and k141_23_549.
- Phosphoenolpyruvate [cytosol] + Sucrose [extracellular space] → Pyruvate [cytosol] + Sucrose 6-phosphate [cytosol]. Sucrose transport via PEP:Pyr PTS, encoded by k141_23_292 or k141_23_489 or (k141_23_292 and k141_23_489).
- ATP [cytosol] + H2O [cytosol] + Sulfate [extracellular space] → ADP [cytosol] + H+ [cytosol] + Phosphate [cytosol] + Sulfate [cytosol]. Sulfate transport via ABC system (EC 3.6.3.25), encoded by k141_14_33 or k141_17_12 or k141_22_371.
- Sulfur [extracellular space] ⇌ Sulfur [cytosol]. Sulfur diffusion, spontaneous (no gene).
- Succinate [cytosol] + L-tartrate [extracellular space] ⇌ Succinate [extracellular space] + L-tartrate [cytosol]. Tartrate/succinate antiporter, no gene assigned.
- ATP [cytosol] + H2O [cytosol] + Taurine [extracellular space] → ADP [cytosol] + H+ [cytosol] + Phosphate [cytosol] + Taurine [cytosol]. Taurine transport via ABC system (EC 3.6.3.36), encoded by k141_22_204 or k141_22_64 or k141_23_225.
- ATP [cytosol] + H2O [cytosol] + Thiamin [extracellular space] → ADP [cytosol] + H+ [cytosol] + Phosphate [cytosol] + Thiamin [cytosol]. Thiamine transport via ABC system, encoded by k141_22_204 and k141_22_205.
- H+ [extracellular space] + L-Threonine [extracellular space] → H+ [cytosol] + L-Threonine [cytosol]. L threonine reversible transport via proton symport, encoded by k141_20_69.
- ATP [cytosol] + H2O [cytosol] + Trehalose [extracellular space] → ADP [cytosol] + H+ [cytosol] + Phosphate [cytosol] + Trehalose [cytosol]. Trehalose  transport via ABC system, encoded by k141_16_8 or (k141_18_9 and k141_23_520 and k141_23_550).
- Phosphoenolpyruvate [cytosol] + Trehalose [extracellular space] → Pyruvate [cytosol] + Alpha,alpha'-Trehalose 6-phosphate [cytosol]. Trehalose transport via PEP:Pyr PTS (EC 2.7.1.69), encoded by k141_23_489 or (k141_23_292 and k141_23_489).
- H+ [extracellular space] + L-Tryptophan [extracellular space] → H+ [cytosol] + L-Tryptophan [cytosol]. L tryptophan reversible transport via proton symport, encoded by k141_20_69 or k141_20_93.
- ATP [cytosol] + H2O [cytosol] + Thiosulfate [extracellular space] → ADP [cytosol] + H+ [cytosol] + Phosphate [cytosol] + Thiosulfate [cytosol]. Thiosulfate transport via ABC system (EC 3.6.3.25), encoded by k141_17_12.
- Trithionate [extracellular space] → Trithionate [periplasm]. Trithionate transport, no gene assigned.
- H+ [extracellular space] + L-Tyrosine [extracellular space] → H+ [cytosol] + L-Tyrosine [cytosol]. L tyrosine reversible transport via proton symport, encoded by k141_20_69 or k141_20_93.
- H+ [extracellular space] + Urate [extracellular space] → H+ [cytosol] + Urate [cytosol]. Urate permease, encoded by k141_14_127 or k141_14_61.
- H+ [extracellular space] + Uracil [extracellular space] → H+ [cytosol] + Uracil [cytosol]. Uracil transport in via proton symport, encoded by k141_14_207 or k141_14_61.
- ATP [cytosol] + H2O [cytosol] + L-Valine [extracellular space] → ADP [cytosol] + H+ [cytosol] + Phosphate [cytosol] + L-Valine [cytosol]. L-valine transport via ABC system, encoded by k141_14_33 or k141_23_172 or k141_23_52 or k141_23_53 or (k141_23_195 and k141_23_196 and k141_23_197 and k141_23_198).
- H+ [extracellular space] + L-Valine [extracellular space] → H+ [cytosol] + L-Valine [cytosol]. L valine reversible transport via proton symport, encoded by k141_14_191 or k141_23_153 or (k141_14_190 and k141_14_191).
- H+ [extracellular space] + Xanthine [extracellular space] → H+ [cytosol] + Xanthine [cytosol]. Xanthine transport in via proton symport, encoded by k141_14_127.
- ATP [cytosol] + H2O [cytosol] + Xylotriose [extracellular space] → ADP [cytosol] + H+ [cytosol] + Phosphate [cytosol] + Xylotriose [cytosol]. Xylotriose ABC transport, encoded by k141_14_122 and k141_23_360 and k141_23_362 and k141_23_363.
- ATP [cytosol] + H2O [cytosol] + Xylan (4 backbone units, 1 glcur side chain) [extracellular space] → ADP [cytosol] + H+ [cytosol] + Phosphate [cytosol] + Xylan (4 backbone units, 1 glcur side chain) [cytosol]. Oligo-xylan ABC transport, encoded by (k141_14_122 and k141_23_360 and k141_23_362 and k141_23_363) or (k141_22_307 and k141_22_308 and k141_22_338 and k141_23_164).
- ATP [cytosol] + H2O [cytosol] + Xylobiose [extracellular space] → ADP [cytosol] + H+ [cytosol] + Phosphate [cytosol] + Xylobiose [cytosol]. Xylobiose ABC transport, encoded by k141_14_122 and k141_23_360 and k141_23_362 and k141_23_363.
- ATP [cytosol] + H2O [cytosol] + D-Xylose [extracellular space] → ADP [cytosol] + H+ [cytosol] + Phosphate [cytosol] + D-Xylose [cytosol]. D-xylose transport via ABC system, encoded by k141_23_40 or (k141_14_122 and k141_23_360 and k141_23_362 and k141_23_363) or (k141_22_307 and k141_22_308 and k141_22_338 and k141_23_164).
- H+ [extracellular space] + D-Xylose [extracellular space] → H+ [cytosol] + D-Xylose [cytosol]. D-xylose transport in via proton symport, encoded by k141_11_37.
- Folate [extracellular space] → Folate [cytosol]. Facilitated diffusion, encoded by k141_22_217 and k141_23_22.
- R Acetoin [extracellular space] + ATP [cytosol] + H2O [cytosol] → R Acetoin [cytosol] + ADP [cytosol] + H+ [cytosol] + Phosphate [cytosol]. Acetoin transport via ABC system, encoded by k141_23_19 or (k141_22_165 and k141_23_130 and k141_23_132).
- R Acetoin [cytosol] + ATP [cytosol] + H2O [cytosol] → R Acetoin [extracellular space] + ADP [cytosol] + H+ [cytosol] + Phosphate [cytosol]. Acetoin efflux  via ABC system, encoded by k141_22_165 and k141_23_130 and k141_23_132.
- Cadmium [cytosol] + H+ [extracellular space] + Potassium [extracellular space] → Cadmium [extracellular space] + H+ [cytosol] + Potassium [cytosol]. Cadminum transport out via antiport, encoded by k141_22_363.
- Potassium [extracellular space] ⇌ Potassium [cytosol]. Potassium transport via uniport (facilitated diffusion), encoded by k141_22_171.
- Potassium [cytosol] + Ammonium [extracellular space] → Potassium [extracellular space] + Ammonium [cytosol]. Ammonium transport out via K+ antiport, encoded by k141_23_561.
- H+ [extracellular space] + Potassium [extracellular space] + Zinc [cytosol] → H+ [cytosol] + Potassium [cytosol] + Zinc [extracellular space]. Zinc transport out via antiport, encoded by k141_22_363.
- ATP [cytosol] + H2O [cytosol] + Zinc [extracellular space] → ADP [cytosol] + H+ [cytosol] + Phosphate [cytosol] + Zinc [cytosol]. Zinc transport via ABC system (EC 3.6.3.5), encoded by k141_11_173 or k141_14_155 or k141_14_56 or k141_20_67 or (k141_14_155 and k141_14_156) or (k141_23_161 and k141_23_163 and k141_23_164).
- Co2+ [cytosol] ⇌ Co2+ [extracellular space]. Cobalt (Co+2) transport via diffusion (extracellular to cytoplasm), encoded by k141_22_38.
- ATP [cytosol] + Co2+ [extracellular space] + H2O [cytosol] → ADP [cytosol] + Co2+ [cytosol] + H+ [cytosol] + Phosphate [cytosol]. Cobalt transport via ABC system, encoded by k141_22_217 or k141_23_22 or (k141_23_161 and k141_23_163 and k141_23_164).
- ATP [cytosol] + Copper [extracellular space] + H2O [cytosol] → ADP [cytosol] + Copper [cytosol] + H+ [cytosol] + Phosphate [cytosol]. Copper transport via ABC system (EC 3.6.3.4), encoded by k141_10_22.
- ATP [cytosol] + Copper [cytosol] + H2O [cytosol] → ADP [cytosol] + Copper [extracellular space] + H+ [cytosol] + Phosphate [cytosol]. Copper export via ATPase (EC 3.6.3.4), encoded by k141_10_22.
- ATP [cytosol] + H2O [cytosol] + D-Methionine [extracellular space] → ADP [cytosol] + H+ [cytosol] + D-Methionine [cytosol] + Phosphate [cytosol]. D-methionine transport via ABC system, encoded by (k141_22_244 and k141_22_246 and k141_23_140) or (k141_22_244 and k141_23_139 and k141_23_140) or (k141_22_246 and k141_23_140 and k141_23_141) or (k141_23_146 and k141_23_173 and k141_23_51).
- H+ [extracellular space] + D-Methionine [cytosol] → H+ [cytosol] + D-Methionine [extracellular space]. Methionine antiporter, no gene assigned.
- ATP [cytosol] + H2O [cytosol] + Magnesium [extracellular space] → ADP [cytosol] + H+ [cytosol] + Magnesium [cytosol] + Phosphate [cytosol]. Magnesium transport via ABC system (EC 3.6.3.2), encoded by k141_22_301 or k141_22_38.
- Magnesium [cytosol] ⇌ Magnesium [extracellular space]. Magnesium transport in/out via permease (no H+), encoded by k141_22_38.
- ATP [cytosol] + H2O [cytosol] + Manganese [extracellular space] → ADP [cytosol] + H+ [cytosol] + Manganese [cytosol] + Phosphate [cytosol]. Manganese transport via ABC system (EC 3.6.3.35), encoded by k141_11_173 or k141_14_156 or k141_22_72 or (k141_14_154 and k141_14_155).
- ATP [cytosol] + H2O [cytosol] + Manganese [cytosol] → ADP [cytosol] + H+ [cytosol] + Manganese [extracellular space] + Phosphate [cytosol]. T0034b (EC 3.6.3.35), encoded by k141_14_156.
- H+ [extracellular space] + Manganese [extracellular space] → H+ [cytosol] + Manganese [cytosol]. Manganese transport in via proton symport, encoded by k141_11_85.
- 2 H+ [extracellular space] + Manganese [cytosol] → 2 H+ [cytosol] + Manganese [extracellular space]. Mn2t, encoded by k141_11_85.
- ATP [cytosol] + H2O [cytosol] + Molybdate [extracellular space] → ADP [cytosol] + H+ [cytosol] + Molybdate [cytosol] + Phosphate [cytosol]. Molybdate transport via ABC system (EC 3.6.3.29), encoded by k141_11_36 or k141_3_3 or (k141_23_210 and k141_23_426).
- ATP [cytosol] + H2O [cytosol] + Molybdate [cytosol] → ADP [cytosol] + H+ [cytosol] + Molybdate [extracellular space] + Phosphate [cytosol]. T06232b (EC 3.6.3.29), encoded by k141_23_210 and k141_23_426.
- ATP [cytosol] + H2O [cytosol] + Nickel [extracellular space] → ADP [cytosol] + H+ [cytosol] + Nickel [cytosol] + Phosphate [cytosol]. Nickel transport via ABC system (EC 3.6.3.24), encoded by k141_22_340 or k141_23_140 or (k141_22_308 and k141_22_309 and k141_23_164) or (k141_23_161 and k141_23_163 and k141_23_164).
- Nickel [cytosol] ⇌ Nickel [extracellular space]. Nickel transport in/out via permease(noH+), no gene assigned.
- ATP [cytosol] + H2O [cytosol] + D-Ribose [extracellular space] → ADP [cytosol] + H+ [cytosol] + Phosphate [cytosol] + D-Ribose [cytosol]. D-ribose transport via ABC system (EC 3.6.3.17), encoded by (k141_11_36 and k141_11_37) or (k141_23_38 and k141_23_40) or (k141_23_39 and k141_23_40) or (k141_11_36 and k141_18_9 and k141_3_20) or (k141_18_9 and k141_23_520 and k141_23_550) or (k141_23_38 and k141_23_40 and k141_23_41) or (k141_23_39 and k141_23_40 and k141_23_41).
- ATP [cytosol] + H2O [cytosol] + D-Ribose [cytosol] → ADP [cytosol] + H+ [cytosol] + Phosphate [cytosol] + D-Ribose [extracellular space]. D ribose transport out via ABC system, encoded by k141_23_38 and k141_23_40 and k141_23_41.

Genes: k141_23_292, k141_23_489, k141_23_19, k141_22_165, k141_23_130, k141_23_132, k141_20_93, k141_14_33, k141_23_172, k141_23_52, k141_23_53, k141_23_195, k141_23_196, k141_23_197, k141_23_198, k141_11_36, k141_11_37, k141_11_90, k141_17_44, k141_20_69, k141_23_51, k141_11_104, k141_22_217, k141_23_22, k141_4_2, k141_10_22, k141_20_67, k141_22_363, k141_23_361, k141_23_362, k141_23_359, k141_23_363, k141_22_294, k141_22_64, k141_22_38, k141_23_161, k141_23_163, k141_23_164, k141_23_144, k141_23_590, k141_22_311, k141_22_338, k141_14_155, k141_22_105, k141_23_13, k141_11_173, k141_14_56, k141_23_180, k141_23_448, k141_23_580, k141_23_41, k141_3_31, k141_3_35, k141_18_9, k141_3_20, k141_23_520, k141_23_550, k141_23_50, k141_23_145, k141_23_143, k141_23_146, k141_23_49, k141_14_122, k141_22_211, k141_22_246, k141_22_245, k141_23_211, k141_23_549, k141_19_10, k141_23_552, k141_23_173, k141_22_309, k141_22_308, k141_23_48, k141_22_204, k141_22_205, k141_14_191, k141_14_190, k141_3_19, k141_22_319, k141_22_171, k141_23_225, k141_23_153, k141_11_8, k141_16_8, k141_11_43, k141_16_15, k141_23_521, k141_22_244, k141_23_140, k141_23_139, k141_23_141, k141_22_301, k141_14_156, k141_22_72, k141_14_154, k141_11_85, k141_3_3, k141_23_210, k141_23_426, k141_20_95, k141_23_6, k141_23_561, k141_22_340, k141_23_366, k141_23_382, k141_23_383, k141_23_384, k141_23_385, k141_22_307, k141_23_160, k141_22_410, k141_14_104, k141_23_574, k141_11_42, k141_18_19, k141_23_38, k141_23_40, k141_23_39, k141_13_2, k141_20_86, k141_17_12, k141_22_371, k141_14_127, k141_14_61, k141_14_207, k141_23_360